bin.1.orig (franciscozorrilla/metaGEM): ATP-driven transport
Organism: an organism or community that the file does not name
3 reactions and 3 genes.
The model file names no subsystems; reactions are grouped by the subsystem or pathway that their identifiers have in BiGG, VMH, KEGG or MetaCyc, so a group may be only a fragment of its pathway.

reaction | equation | compartment | EC | gene rule | PMID
ARGabc: L-arginine transport via ABC system | ATP [cytosol] + H2O [cytosol] + L-Arginine [extracellular space] => ADP [cytosol] + L-Arginine [cytosol] + H+ [cytosol] + Phosphate [cytosol] | several | 3.6.3.21 | NODE_1556_length_2742_cov_2_067734 | -
LYSabc: L-lysine transport via ABC system | ATP [cytosol] + H2O [cytosol] + L-Lysine [extracellular space] => ADP [cytosol] + H+ [cytosol] + L-Lysine [cytosol] + Phosphate [cytosol] | several | 3.6.3.21 | NODE_1556_length_2742_cov_2_067734 | -
THRabc: L-threonine transport via ABC system | ATP [cytosol] + H2O [cytosol] + L-Threonine [extracellular space] => ADP [cytosol] + H+ [cytosol] + Phosphate [cytosol] + L-Threonine [cytosol] | several | - | NODE_4985_length_1394_cov_1_934279 or NODE_799_length_4415_cov_2_849541 | -